# Cardiolipin Biosynthesis CL(12:0/12:0/i-13:0/18:2(9Z,11Z)) (SMP0263676)

Organism: Mus musculus
Category: Metabolite Pathway / Metabolic

## Summary
Cardiolipin (CL) is an important component of the inner mitochondrial membrane where it constitutes about 20% of the total lipid composition. It is essential for the optimal function of numerous enzymes that are involved in mitochondrial energy metabolism (Wikipedia). Cardiolipin biosynthesis occurs mainly in the mitochondria, but there also exists an alternative synthesis route for CDP-diacylglycerol that takes place in the endoplasmic reticulum. This second route may supplement this pathway. All membrane-localized enzymes are coloured dark green in the image. First, dihydroxyacetone phosphate (or glycerone phosphate) from glycolysis is used by the cytosolic enzyme glycerol-3-phosphate dehydrogenase [NAD(+)] to synthesize sn-glycerol 3-phosphate. Second, the mitochondrial outer membrane enzyme glycerol-3-phosphate acyltransferase esterifies an acyl-group to the sn-1 position of sn-glycerol 3-phosphate to form 1-acyl-sn-glycerol 3-phosphate (lysophosphatidic acid or LPA). Third, the enzyme 1-acyl-sn-glycerol-3-phosphate acyltransferase converts LPA into phosphatidic acid (PA or 1,2-diacyl-sn-glycerol 3-phosphate) by esterifying an acyl-group to the sn-2 position of the glycerol backbone. PA is then transferred to the inner mitochondrial membrane to continue cardiolipin synthesis. Fourth, magnesium-dependent phosphatidate cytidylyltransferase catalyzes the conversion of PA into CDP-diacylglycerol. Fifth, CDP-diacylglycerol--glycerol-3-phosphate 3-phosphatidyltransferase synthesizes phosphatidylglycerophosphate (PGP). Sixth, phosphatidylglycerophosphatase and protein-tyrosine phosphatase dephosphorylates PGP to form phosphatidylglycerol (PG). Last, cardiolipin synthase catalyzes the synthesis of cardiolipin by transferring a phosphatidyl group from a second CDP-diacylglycerol to PG. It requires a divalent metal cation cofactor.

## References
PMID 3027100, PMID 3755721, PMID 3015943, PMID 1721057, PMID 16682971, PMID 16141072